Pathway: Biosynthesis of cofactors - Cyclobacterium xiamenense
KEGG pathway cxi01240
Organism: Cyclobacterium xiamenense (Prokaryotes > Bacteria > Bacteroidota > Cyclobacterium)
The steps and any description are KEGG's general ones. This genome's genes are matched to them by orthology.
Only part of this genome's gene assignments is listed here.
Class: Pathway map

## Heme biosynthesis, plants and bacteria, glutamate => heme (module M00121, complete in this genome)
1) L-Glutamate => L-Glutamyl-tRNA(Glu). tRNA(Glu) + L-Glutamate + ATP <=> L-Glutamyl-tRNA(Glu) + Diphosphate + AMP (R05578, EC 6.1.1.17). Catalysed by glutamyl-tRNA synthetase: gltX (ABWH99_03990).
2) L-Glutamyl-tRNA(Glu) => (S)-4-Amino-5-oxopentanoate. Reaction R04109.
3) (S)-4-Amino-5-oxopentanoate => 5-Aminolevulinate. Reaction R02272.
4) 5-Aminolevulinate => Porphobilinogen. 2 5-Aminolevulinate <=> Porphobilinogen + 2 H2O (R00036, EC 4.2.1.24). Catalysed by porphobilinogen synthase: hemB (ABWH99_21220).
5) Porphobilinogen => Hydroxymethylbilane. 4 Porphobilinogen + H2O <=> Hydroxymethylbilane + 4 Ammonia (R00084, EC 2.5.1.61). Catalysed by hydroxymethylbilane synthase: hemC (ABWH99_06360).
6) Hydroxymethylbilane => Uroporphyrinogen III. Reaction R03165.
7) Uroporphyrinogen III => Coproporphyrinogen III. Uroporphyrinogen III <=> Coproporphyrinogen III + 4 CO2 (R03197, EC 4.1.1.37). Catalysed by uroporphyrinogen decarboxylase: hemE (ABWH99_06455).
8) Coproporphyrinogen III => Protoporphyrinogen IX. Coproporphyrinogen III + Oxygen <=> Protoporphyrinogen IX + 2 CO2 + 2 H2O (R03220, EC 1.3.3.3). Catalysed by coproporphyrinogen III oxidase: hemF (ABWH99_20245). Alternatively: Coproporphyrinogen III + 2 S-Adenosyl-L-methionine <=> Protoporphyrinogen IX + 2 CO2 + 2 L-Methionine + 2 5'-Deoxyadenosine (R06895, EC 1.3.98.3). Catalysed by oxygen-independent coproporphyrinogen III oxidase: hemN (ABWH99_21820).
9) Protoporphyrinogen IX => Protoporphyrin. Reaction R03222 or R09489 or R12605.
10) Protoporphyrin => Heme. Protoporphyrin + Fe2+ <=> Heme + 2 H+ (R00310, EC 4.98.1.1). Catalysed by protoporphyrin/coproporphyrin ferrochelatase: hemH (ABWH99_02945).

## Pantothenate biosynthesis, valine/L-aspartate => pantothenate (module M00119, complete in this genome)
1) L-Valine <=> 3-Methyl-2-oxobutanoic acid. L-Valine + 2-Oxoglutarate <=> 3-Methyl-2-oxobutanoic acid + L-Glutamate (R01214, EC 2.6.1.42). Catalysed by branched-chain amino acid aminotransferase: ABWH99_13575, ABWH99_17825.
2) 3-Methyl-2-oxobutanoic acid => 2-Dehydropantoate. 5,10-Methylenetetrahydrofolate + 3-Methyl-2-oxobutanoic acid + H2O <=> Tetrahydrofolate + 2-Dehydropantoate (R01226, EC 2.1.2.11). Catalysed by 3-methyl-2-oxobutanoate hydroxymethyltransferase: panB (ABWH99_02515).
3) 2-Dehydropantoate => (R)-Pantoate. Reaction R02472.
4) New starting compound: L-Aspartate => beta-Alanine. L-Aspartate <=> beta-Alanine + CO2 (R00489, EC 4.1.1.11). Catalysed by aspartate 1-decarboxylase: panD (ABWH99_00665).
5) (R)-Pantoate + beta-Alanine => Pantothenate. ATP + (R)-Pantoate + beta-Alanine <=> AMP + Diphosphate + Pantothenate (R02473, EC 6.3.2.1). Catalysed by pantoate--beta-alanine ligase: panC (ABWH99_00660).

## Lipoic acid biosynthesis, plants and bacteria, octanoyl-ACP => dihydrolipoyl-E2/H (module M00881, complete in this genome)
1) Octanoyl-[acp] => [Lipoyl-carrier protein E2]-N6-octanoyl-L-lysine. Octanoyl-[acp] + Lipoyl-carrier protein E2 <=> [Lipoyl-carrier protein E2]-N6-octanoyl-L-lysine + Acyl-carrier protein (R12427, EC 2.3.1.181). Catalysed by lipoyl(octanoyl) transferase: lipB (ABWH99_00290).
2) [Lipoyl-carrier protein E2]-N6-octanoyl-L-lysine => Enzyme N6-(dihydrolipoyl)lysine. [Lipoyl-carrier protein E2]-N6-octanoyl-L-lysine + [Fe-S] cluster scaffold protein carrying a [4Fe-4S]2+ cluster + 2 S-Adenosyl-L-methionine + 2 Reduced [2Fe-2S] ferredoxin + 8 H+ <=> Enzyme N6-(dihydrolipoyl)lysine + [Fe-S] cluster scaffold protein + 2 Hydrogen sulfide + 4 Fe2+ + 2 L-Methionine + 2 5'-Deoxyadenosine + 2 Oxidized [2Fe-2S] ferredoxin (R12423, EC 2.8.1.8). Catalysed by lipoyl synthase: lipA (ABWH99_04755).
3) From the substrate of step 1: Octanoyl-[acp] => [Glycine cleavage system H]-N6-octanoyl-L-lysine. Octanoyl-[acp] + Glycine cleavage system H <=> [Glycine cleavage system H]-N6-octanoyl-L-lysine + Acyl-carrier protein (R12428, EC 2.3.1.181). Catalysed by lipoyl(octanoyl) transferase: lipB.
4) [Glycine cleavage system H]-N6-octanoyl-L-lysine => Dihydrolipoylprotein. [Glycine cleavage system H]-N6-octanoyl-L-lysine + [Fe-S] cluster scaffold protein carrying a [4Fe-4S]2+ cluster + 2 S-Adenosyl-L-methionine + 2 Reduced [2Fe-2S] ferredoxin + 8 H+ <=> Dihydrolipoylprotein + [Fe-S] cluster scaffold protein + 2 Hydrogen sulfide + 4 Fe2+ + 2 L-Methionine + 2 5'-Deoxyadenosine + 2 Oxidized [2Fe-2S] ferredoxin (R12424, EC 2.8.1.8). Catalysed by lipoyl synthase: lipA.

## Adenine ribonucleotide biosynthesis, IMP => ADP,ATP (module M00049, complete in this genome)
1) IMP => N6-(1,2-Dicarboxyethyl)-AMP. Reaction R01135.
2) N6-(1,2-Dicarboxyethyl)-AMP => AMP. N6-(1,2-Dicarboxyethyl)-AMP <=> Fumarate + AMP (R01083, EC 4.3.2.2). Catalysed by adenylosuccinate lyase: purB (ABWH99_21180).
3) AMP => ADP. Reaction R00127 or R00333.
4) ADP => ATP. ATP + NDP <=> ADP + Nucleoside triphosphate (R00331, EC 2.7.4.6). Catalysed by nucleoside-diphosphate kinase: ABWH99_01140.

## Pyrimidine ribonucleotide biosynthesis, UMP => UDP/UTP,CDP/CTP (module M00052, partly present)
1) UMP <=> UDP. ATP + UMP <=> ADP + UDP (R00158, EC 2.7.4.22). Catalysed by uridylate kinase: pyrH (ABWH99_21700).
2) UDP <=> UTP. ATP + UDP <=> ADP + UTP (R00156, EC 2.7.4.6). Catalysed by nucleoside-diphosphate kinase: ABWH99_01140.
3) UTP => CTP. Reaction R00571 or R00573.
4) CTP <=> CDP. ATP + CDP <=> ADP + CTP (R00570, EC 2.7.4.6). Catalysed by nucleoside-diphosphate kinase: ABWH99_01140.

## Further reactions
- Uroporphyrinogen III => Precorrin 2. 2 S-Adenosyl-L-methionine + Uroporphyrinogen III <=> 2 S-Adenosyl-L-homocysteine + Precorrin 2 (R03194, EC 2.1.1.107). Catalysed by uroporphyrin-III C-methyltransferase: cobA (ABWH99_04960).
- Isochorismate => 2-Succinyl-5-enolpyruvyl-6-hydroxy-3-cyclohexene-1-carboxylate. Isochorismate + 2-Oxoglutarate <=> 2-Succinyl-5-enolpyruvyl-6-hydroxy-3-cyclohexene-1-carboxylate + CO2 (R08165, EC 2.2.1.9). Catalysed by 2-succinyl-5-enolpyruvyl-6-hydroxy-3-cyclohexene-1-carboxylate synthase: menD (ABWH99_17455).
- (1R,6R)-6-Hydroxy-2-succinylcyclohexa-2,4-diene-1-carboxylate => 2-Succinylbenzoate. 2-Succinylbenzoate + H2O <=> (1R,6R)-6-Hydroxy-2-succinylcyclohexa-2,4-diene-1-carboxylate (R04031, EC 4.2.1.113). Catalysed by o-succinylbenzoate synthase: ABWH99_11655.
- 1,4-Dihydroxy-2-naphthoyl-CoA => 1,4-Dihydroxy-2-naphthoate. 1,4-Dihydroxy-2-naphthoyl-CoA + H2O <=> 1,4-Dihydroxy-2-naphthoate + CoA (R07262, EC 3.1.2.28). Catalysed by 1,4-dihydroxy-2-naphthoyl-CoA hydrolase: ABWH99_17445.
- Malonyl-[acp] methyl ester => 3-Ketoglutaryl-[acp] methyl ester. Malonyl-[acp] methyl ester + Malonyl-[acyl-carrier protein] <=> 3-Ketoglutaryl-[acp] methyl ester + CO2 + Acyl-carrier protein (R10115, EC 2.3.1.179). Catalysed by 3-oxoacyl-[acyl-carrier-protein] synthase II: fabF (ABWH99_20800).
- Glutaryl-[acp] methyl ester => 3-Ketopimeloyl-[acp] methyl ester. Glutaryl-[acp] methyl ester + Malonyl-[acyl-carrier protein] <=> 3-Ketopimeloyl-[acp] methyl ester + CO2 + Acyl-carrier protein (R10119, EC 2.3.1.179). Catalysed by 3-oxoacyl-[acyl-carrier-protein] synthase II: fabF.
- 2,5-Diamino-6-(5-phospho-D-ribosylamino)pyrimidin-4(3H)-one => 5-Amino-6-(5'-phosphoribosylamino)uracil. 2,5-Diamino-6-(5-phospho-D-ribosylamino)pyrimidin-4(3H)-one + H2O <=> 5-Amino-6-(5'-phosphoribosylamino)uracil + Ammonia (R03459, EC 3.5.4.26). Catalysed by diaminohydroxyphosphoribosylaminopyrimidine deaminase / 5-amino-6-(5-phosphoribosylamino)uracil reductase: ribD (ABWH99_01890).
- 5-Amino-6-(5'-phosphoribosylamino)uracil => 5-Amino-6-(5'-phospho-D-ribitylamino)uracil. 5-Amino-6-(5'-phospho-D-ribitylamino)uracil + NADP+ <=> 5-Amino-6-(5'-phosphoribosylamino)uracil + NADPH + H+ (R03458, EC 1.1.1.193). Catalysed by diaminohydroxyphosphoribosylaminopyrimidine deaminase / 5-amino-6-(5-phosphoribosylamino)uracil reductase: ribD.
- 5-Amino-6-(1-D-ribitylamino)uracil + L-3,4-Dihydroxybutan-2-one 4-phosphate => 6,7-Dimethyl-8-(D-ribityl)lumazine. 5-Amino-6-(1-D-ribitylamino)uracil + L-3,4-Dihydroxybutan-2-one 4-phosphate <=> 6,7-Dimethyl-8-(D-ribityl)lumazine + 2 H2O + Orthophosphate (R04457, EC 2.5.1.78). Catalysed by 6,7-dimethyl-8-ribityllumazine synthase: ribH (ABWH99_04510).
- Thiamin monophosphate => Thiamin diphosphate. ATP + Thiamin monophosphate <=> ADP + Thiamin diphosphate (R00617, EC 2.7.4.16). Catalysed by thiamine-monophosphate kinase: thiL (ABWH99_07610).
- Coproporphyrin III => Fe-coproporphyrin III. Fe-coproporphyrin III + 2 H+ <=> Coproporphyrin III + Fe2+ (R11329, EC 4.99.1.9). Catalysed by protoporphyrin/coproporphyrin ferrochelatase: hemH.
- 3-Hydroxy-L-kynurenine => 3-Hydroxyanthranilate. 3-Hydroxy-L-kynurenine + H2O <=> 3-Hydroxyanthranilate + L-Alanine (R02668, EC 3.7.1.3). Catalysed by kynureninase: kynU (ABWH99_01075).
- 3-Hydroxyanthranilate => 2-Amino-3-carboxymuconate semialdehyde. 3-Hydroxyanthranilate + Oxygen <=> 2-Amino-3-carboxymuconate semialdehyde (R02665, EC 1.13.11.6). Catalysed by 3-hydroxyanthranilate 3,4-dioxygenase: ABWH99_01080.
- Nicotinate D-ribonucleotide => Deamino-NAD+. ATP + Nicotinate D-ribonucleotide <=> Diphosphate + Deamino-NAD+ (R03005, EC 2.7.7.18). Catalysed by nicotinate-nucleotide adenylyltransferase: nadD (ABWH99_21735).
- Deamino-NAD+ => NAD+. ATP + Deamino-NAD+ + L-Glutamine + H2O <=> AMP + Diphosphate + NAD+ + L-Glutamate (R00257, EC 6.3.5.1). Catalysed by NAD+ synthase (glutamine-hydrolysing): nadE (ABWH99_20810).
- 7,8-Dihydroneopterin => 6-(Hydroxymethyl)-7,8-dihydropterin. 7,8-Dihydroneopterin <=> Glycolaldehyde + 6-(Hydroxymethyl)-7,8-dihydropterin (R03504, EC 4.1.2.25). Catalysed by 7,8-dihydroneopterin aldolase/epimerase/oxygenase: folB (ABWH99_21305).
- 6-(Hydroxymethyl)-7,8-dihydropterin => Dihydropteroate. 6-(Hydroxymethyl)-7,8-dihydropterin + 4-Aminobenzoate <=> Dihydropteroate + H2O (R03066, EC 2.5.1.15). Catalysed by dihydropteroate synthase: folP (ABWH99_21960).
- 6-Hydroxymethyl-7,8-dihydropterin diphosphate => Dihydropteroate. 6-Hydroxymethyl-7,8-dihydropterin diphosphate + 4-Aminobenzoate <=> Diphosphate + Dihydropteroate (R03067, EC 2.5.1.15). Catalysed by dihydropteroate synthase: folP.
- beta-D-Glucuronoside => D-Glucuronate. H2O + beta-D-Glucuronoside <=> D-Glucuronate + Alcohol (R01478, EC 3.2.1.31). Catalysed by beta-glucuronidase: uidA (ABWH99_02740).
- 2-Oxo-3-hydroxy-4-phosphobutanoate <=> O-Phospho-4-hydroxy-L-threonine. O-Phospho-4-hydroxy-L-threonine + 2-Oxoglutarate <=> 2-Oxo-3-hydroxy-4-phosphobutanoate + L-Glutamate (R05085, EC 2.6.1.52). Catalysed by phosphoserine aminotransferase: ABWH99_02860.
- Pantetheine 4'-phosphate => Dephospho-CoA. ATP + Pantetheine 4'-phosphate <=> Diphosphate + Dephospho-CoA (R03035, EC 2.7.7.3). Catalysed by pantetheine-phosphate adenylyltransferase: coaD (ABWH99_05720).
- L-Glutamine => Carbamoyl phosphate. 2 ATP + L-Glutamine + HCO3- + H2O <=> 2 ADP + Orthophosphate + L-Glutamate + Carbamoyl phosphate (R00575, EC 6.3.5.5). Catalysed by carbamoyl-phosphate synthase small subunit: carA (ABWH99_21450).
- N-Carbamoyl-L-aspartate => (S)-Dihydroorotate. (S)-Dihydroorotate + H2O <=> N-Carbamoyl-L-aspartate (R01993, EC 3.5.2.3). Catalysed by dihydroorotase: ABWH99_03550.
- Orotate + 5-Phospho-alpha-D-ribose 1-diphosphate => Orotidine 5'-phosphate. Orotidine 5'-phosphate + Diphosphate <=> Orotate + 5-Phospho-alpha-D-ribose 1-diphosphate (R01870, EC 2.4.2.10). Catalysed by orotate phosphoribosyltransferase: pyrE (ABWH99_05710).
- Orotidine 5'-phosphate => UMP. Orotidine 5'-phosphate <=> UMP + CO2 (R00965, EC 4.1.1.23). Catalysed by orotidine-5'-phosphate decarboxylase: pyrF (ABWH99_03660).
- Dephospho-CoA => CoA. ATP + Dephospho-CoA <=> ADP + CoA (R00130, EC 2.7.1.24). Catalysed by dephospho-CoA kinase: coaE (ABWH99_03895).
- GTP => (8S)-3',8-Cyclo-7,8-dihydroguanosine 5'-triphosphate. GTP + S-Adenosyl-L-methionine + Reduced acceptor <=> (8S)-3',8-Cyclo-7,8-dihydroguanosine 5'-triphosphate + 5'-Deoxyadenosine + L-Methionine + Acceptor (R09394, EC 4.1.99.22). Catalysed by GTP 3',8-cyclase: moaA (ABWH99_12430).
- (8S)-3',8-Cyclo-7,8-dihydroguanosine 5'-triphosphate => Precursor Z. (8S)-3',8-Cyclo-7,8-dihydroguanosine 5'-triphosphate + H2O <=> Precursor Z + Diphosphate (R11372, EC 4.6.1.17). Catalysed by cyclic pyranopterin monophosphate synthase: moaC (ABWH99_14120).
- Tetrahydrofolate => 5,10-Methylenetetrahydrofolate. 5,10-Methylenetetrahydrofolate + Glycine + H2O <=> Tetrahydrofolate + L-Serine (R00945, EC 2.1.2.1). Catalysed by glycine hydroxymethyltransferase: glyA (ABWH99_04650).
- 7,8-Dihydroneopterin 3'-triphosphate => 7,8-Dihydroneopterin. 7,8-Dihydroneopterin 3'-triphosphate + 3 H2O <=> 7,8-Dihydroneopterin + 3 Orthophosphate (R04620, EC 3.1.3.1). Catalysed by alkaline phosphatase D: ABWH99_14855.
- Heme => Heme O. Heme + H2O + trans,trans-Farnesyl diphosphate <=> Heme O + Diphosphate (R07411, EC 2.5.1.141). Catalysed by heme o synthase: cyoE (ABWH99_23365).
- Heme O => Heme A. Heme O + H2O + 2 Acceptor <=> Heme A + 2 Reduced acceptor (R07412, EC 1.17.99.9). Catalysed by heme a synthase: ABWH99_23370.
- GTP => 7,8-Dihydroneopterin 3'-triphosphate. GTP + H2O <=> 7,8-Dihydroneopterin 3'-triphosphate + Formate (R00424, EC 3.5.4.16). Catalysed by GTP cyclohydrolase IA: folE (ABWH99_05620).
- UDP-glucuronate <=> UDP-D-galacturonate (R01385, EC 5.1.3.6). Catalysed by UDP-glucuronate 4-epimerase: ABWH99_07475.
- Enzyme N6-(dihydrolipoyl)lysine <=> Enzyme N6-(lipoyl)lysine. Enzyme N6-(dihydrolipoyl)lysine + NAD+ <=> Enzyme N6-(lipoyl)lysine + NADH + H+ (R07618, EC 1.8.1.4). Catalysed by dihydrolipoyl dehydrogenase: lpdA (ABWH99_16745), lpdA (ABWH99_22490).
- L-Methionine => S-Adenosyl-L-methionine. Orthophosphate + Diphosphate + S-Adenosyl-L-methionine <=> ATP + L-Methionine + H2O (R00177, EC 2.5.1.6). Catalysed by S-adenosylmethionine synthetase: metK (ABWH99_01925).
- Nicotinamide => Nicotinate. Nicotinamide + H2O <=> Nicotinate + Ammonia (R01268, EC 3.5.1.19). Catalysed by nicotinamidase/pyrazinamidase: pncA (ABWH99_11735).

## Other genes on the map
- folK (ABWH99_05955): 2-amino-4-hydroxy-6-hydroxymethyldihydropteridine diphosphokinase [K00950; EC 2.7.6.3]

## Modules complete in this genome
- Adenine ribonucleotide biosynthesis, IMP => ADP,ATP (M00049)
- Pantothenate biosynthesis, valine/L-aspartate => pantothenate (M00119)
- Coenzyme A biosynthesis, pantothenate => CoA (M00120)
- Heme biosynthesis, plants and bacteria, glutamate => heme (M00121)
- Lipoic acid biosynthesis, plants and bacteria, octanoyl-ACP => dihydrolipoyl-E2/H (M00881)
